One subsystem of Path2Models BMID000000142826, a genome-scale metabolic model of Enterococcus faecalis (strain 62): 3 reactions and 2 genes.
The model assigns no subsystems; reactions are grouped by the KEGG pathway of their KEGG reaction, so a group may be only a fragment of its pathway. Arrows are two-way because the pipeline did not curate directions.

reaction | equation | compartment | EC | gene rule | PMID
L-Valine:2-oxoglutarate aminotransferase | 3-methyl-2-oxobutanoate + L-glutamate <-> L-valine zwitterion + 2-oxoglutarate | intracellular | 2.6.1.42, 2.6.1.6 | EF62_2166 or EF62_1757 | -
L-Isoleucine:2-oxoglutarate aminotransferase | 2-oxoglutarate + L-isoleucine zwitterion <-> (S)-3-methyl-2-oxovalerate + L-glutamate | intracellular | 2.6.1.42, 2.6.1.67 | EF62_2166 | -
L-Leucine:2-oxoglutarate aminotransferase | 4-methyl-2-oxopentanoate + L-glutamate <-> L-leucine zwitterion + 2-oxoglutarate | intracellular | 2.6.1.42, 2.6.1.6, 2.6.1.67 | EF62_2166 | -

Subsystem: Glucosinolate biosynthesis